M_xanthus_model_V5_2 (BondonMickael/M_xanthus-E_coli-Predation): Purine metabolism
Organism: an organism or community that the file does not name
69 reactions and 85 genes.
The model file names no subsystems; reactions are grouped by the subsystem or pathway that their identifiers have in BiGG, VMH, KEGG or MetaCyc, so a group may be only a fragment of its pathway.

1. guanosine-3',5'-bis(diphosphate) 3'-diphosphohydrolase [c], EC 3.1.7.2
   Guanosine 3',5'-bis(diphosphate) + H2O -> GDP + PPi  (cytosol)
   Genes: MXAN_1364 and MXAN_3204

2. ATP:AMP phosphotransferase, EC 2.7.4.3
   AMP + ATP <-> 2 ADP  (cytosol)
   Genes: MXAN_3320

3. ATP:GDP phosphotransferase [c], EC 2.7.4.6
   ATP + GDP <-> ADP + GTP  (cytosol)
   Genes: MXAN_3543

4. Adenosine 5'-monophosphate phosphohydrolase, EC 3.1.3.5
   AMP + H2O -> Adenosine + Phosphate  (cytosol)
   Genes: (MXAN_4313 and MXAN_5140 and MXAN_2236 and MXAN_6266 and MXAN_5361 and MXAN_4364 and MXAN_5325 and MXAN_2470 and MXAN_2661) or MXAN_4450

5. Adenosine:phosphate alpha-D-ribosyltransferase [c], EC 2.4.2.1
   Adenosine + Phosphate <-> Adenine + Ribose 1-phosphate  (cytosol)
   Genes: MXAN_2306

6. AMP:diphosphate phospho-D-ribosyltransferase [c], EC 2.4.2.7, 2.4.2.8
   Adenine + PRPP -> AMP + H+ + PPi  (cytosol)
   Genes: MXAN_5352

7. Deoxyadenosine:orthophosphate ribosyltransferase, EC 2.4.2.1
   Deoxyadenosine + Phosphate <-> deoxyribose-1-phosphate + Adenine  (cytosol)
   Genes: MXAN_2306

8. Deoxyguanosine:orthophosphate ribosyltransferase, EC 2.4.2.1, 2.4.2.4
   Deoxyguanosine + Phosphate <-> deoxyribose-1-phosphate + Guanine  (cytosol)
   Genes: MXAN_2306

9. Deoxyinosine:orthophosphate ribosyltransferase, EC 2.4.2.1, 2.4.2.4
   Deoxyinosine + Phosphate <-> deoxyribose-1-phosphate + HYXN  (cytosol)
   Genes: MXAN_2306

10. IMP:diphosphate phospho-D-ribosyltransferase [c], EC 2.4.2.8
   HYXN + PRPP -> H+ + IMP + PPi  (cytosol)
   Genes: MXAN_5070

11. IMP:L-aspartate ligase (GDP-forming), EC 6.3.4.4
   L-Aspartate + GTP + IMP -> Adenylosuccinate + GDP + 2 H+ + Phosphate  (cytosol)
   Genes: MXAN_2106 and MXAN_2618

12. N6-(1,2-dicarboxyethyl)AMP AMP-lyase (fumarate-forming) [c], EC 4.3.2.2
   Adenylosuccinate <-> AMP + Fumarate  (cytosol)
   Genes: MXAN_2079 or MXAN_2079

13. 1-(5'-Phosphoribosyl)-5-amino-4-(N-succinocarboxamide)-imidazole AMP-lyase [c], EC 4.3.2.2
   SAICAR <-> AICAR + Fumarate + H+  (cytosol)
   Genes: MXAN_2079

14. 1-(5'-Phosphoribosyl)-5-amino-4-imidazolecarboxamide:pyrophosphate phosphoribosyltransferase [c], EC 2.4.2.7
   AICAR + H+ + PPi <-> 5-Amino-4-imidazolecarboxyamide + PRPP  (cytosol)
   Genes: MXAN_5352

15. 5-phosphoribosylamine:diphosphate phospho-alpha-D-ribosyltransferase (glutamate-amidating) [c], EC 2.4.2.14
   L-Glutamine + H2O + PRPP -> L-Glutamate + H+ + PPi + 5-Phosphoribosylamine  (cytosol)
   Genes: MXAN_1103

16. 5-Phospho-D-ribosylamine:glycine ligase (ADP-forming), EC 6.3.4.13
   ATP + Glycine + 5-Phosphoribosylamine <-> ADP + GAR + H+ + Phosphate  (cytosol)
   Genes: MXAN_2916

17. 10-Formyltetrahydrofolate:5'-phosphoribosylglycinamide formyltransferase [c], EC 2.1.2.2
   10-Formyltetrahydrofolate + GAR <-> N-Formyl-GAR + H+ + Tetrahydrofolate  (cytosol)
   Genes: MXAN_2700

18. 5'-Phosphoribosylformylglycinamide:L-glutamine amido-ligase (ADP-forming) [c], EC 6.3.5.3
   ATP + N-Formyl-GAR + L-Glutamine + H2O -> ADP + 5'-Phosphoribosylformylglycinamidine + L-Glutamate + H+ + Phosphate  (cytosol)
   Genes: MXAN_2349

19. 2-(Formamido)-N1-(5-phosphoribosyl)acetamidine cyclo-ligase (ADP-forming) [c], EC 6.3.3.1
   ATP + 5'-Phosphoribosylformylglycinamidine <-> ADP + AIR + H+ + Phosphate  (cytosol)
   Genes: MXAN_2701

20. 5-amino-1-(5-phospho-D-ribosyl)imidazole:carbon-dioxide ligase (ADP-forming) [c], EC 6.3.4.18
   AIR + ATP + H2CO3 <-> 5-phosphoribosyl-5-carboxyaminoimidazole + ADP + H+ + Phosphate  (cytosol)
   Genes: MXAN_2534

21. 5-carboxyamino-1-(5-phospho-D-ribosyl)imidazole carboxymutase, EC 5.4.99.18
   5-phosphoribosyl-5-carboxyaminoimidazole <-> 5'-Phosphoribosyl-4-carboxy-5-aminoimidazole  (cytosol)
   Genes: MXAN_2535

22. 1-(5-Phosphoribosyl)-5-amino-4-carboxyimidazole:L-aspartate ligase (ADP-forming) [c], EC 6.3.2.6
   5'-Phosphoribosyl-4-carboxy-5-aminoimidazole + L-Aspartate + ATP <-> SAICAR + ADP + H+ + Phosphate  (cytosol)
   Genes: MXAN_2080

23. 10-Formyltetrahydrofolate:5'-phosphoribosyl-5-amino-4-imidazolecarboxamide formyltransferase [c], EC 2.1.2.3
   10-Formyltetrahydrofolate + AICAR <-> FAICAR + Tetrahydrofolate  (cytosol)
   Genes: MXAN_2914

24. IMP 1,2-hydrolase (decyclizing), EC 3.5.4.10, 2.1.2.3
   H2O + IMP <-> FAICAR  (cytosol)
   Genes: MXAN_2914

25. GMP:diphosphate 5-phospho-alpha-D-ribosyltransferase [c], EC 2.4.2.7, 2.4.2.22, 2.4.2.8
   GMP + H+ + PPi <-> Guanine + PRPP  (cytosol)
   Genes: MXAN_5070 or MXAN_1075

26. guanosine:phosphate alpha-D-ribosyltransferase [c], EC 2.4.2.15, 2.4.2.1
   Guanosine + Phosphate <-> Guanine + Ribose 1-phosphate  (cytosol)
   Genes: MXAN_2306

27. Guanine aminohydrolase, EC 3.5.4.3
   Guanine + H2O + H+ -> NH3 + XAN  (cytosol)
   Genes: MXAN_5421

28. XMP:pyrophosphate phosphoribosyltransferase, EC 2.4.2.22, 2.4.2.8
   PRPP + XAN -> H+ + PPi + XMP  (cytosol)
   Genes: MXAN_1075

29. Xanthosine-5'-phosphate:L-glutamine amido-ligase (AMP-forming), EC 6.3.5.2
   ATP + L-Glutamine + H2O + XMP -> AMP + L-Glutamate + GMP + 2 H+ + PPi  (cytosol)
   Genes: MXAN_3775 or MXAN_3775 or MXAN_3775

30. Guanosine 5'-monophosphate phosphohydrolase, EC 3.1.3.5
   GMP + H2O -> Guanosine + Phosphate  (cytosol)
   Genes: (MXAN_4313 and MXAN_5140 and MXAN_2236 and MXAN_6266 and MXAN_5361 and MXAN_4364 and MXAN_5325 and MXAN_2470 and MXAN_2661) or MXAN_4450 or (MXAN_5759 and MXAN_6322)

31. GTP diphosphohydrolase (diphosphate-forming) [c], EC 3.6.1.8, 3.6.1.19
   GTP + H2O <-> GMP + 2 H+ + PPi  (cytosol)
   Genes: MXAN_4741

32. ATP:GMP phosphotransferase [c], EC 2.7.4.8
   ATP + GMP + H+ <-> ADP + GDP  (cytosol)
   Genes: MXAN_4705

33. Xanthosine 5'-phosphate phosphohydrolase, EC 3.1.3.5
   H2O + XMP -> Phosphate + Xanthosine  (cytosol)
   Genes: (MXAN_4313 and MXAN_5140 and MXAN_2236 and MXAN_6266 and MXAN_5361 and MXAN_4364 and MXAN_5325 and MXAN_2470 and MXAN_2661) or MXAN_4450 or (MXAN_5759 and MXAN_6322)

34. Xanthosine:orthophosphate ribosyltransferase, EC 2.4.2.-, 2.4.2.1
   Phosphate + Xanthosine <-> Ribose 1-phosphate + XAN  (cytosol)
   Genes: MXAN_2306

35. inosine:phosphate alpha-D-ribosyltransferase [c], EC 2.4.2.15, 2.4.2.1
   Inosine + Phosphate <-> HYXN + Ribose 1-phosphate  (cytosol)
   Genes: MXAN_2306

36. hypoxanthine:NAD+ oxidoreductase [c], EC 1.17.1.4
   H2O + HYXN + NAD -> H+ + NADH + XAN  (cytosol)
   Genes: MXAN_3143

37. rxn01375, EC 3.6.1.21
   ADPribose + H2O <-> AMP + 2 H+ + Ribose 1-phosphate  (cytosol)
   Genes: xx

38. Inosine 5'-monophosphate phosphohydrolase, EC 3.1.3.99, 3.1.3.5
   H2O + IMP -> Inosine + Phosphate  (cytosol)
   Genes: (MXAN_4313 and MXAN_5140 and MXAN_2236 and MXAN_6266 and MXAN_5361 and MXAN_4364 and MXAN_5325 and MXAN_2470 and MXAN_2661) or MXAN_4450 or (MXAN_5759 and MXAN_6322)

39. Adenosine aminohydrolase, EC 3.5.4.4
   Adenosine + H2O + H+ <-> Inosine + NH3  (cytosol)
   Genes: MXAN_1519 and MXAN_3029

40. IMP:NAD+ oxidoreductase, EC 1.1.1.205
   H2O + IMP + NAD -> H+ + NADH + XMP  (cytosol)
   Genes: MXAN_3777

41. ATP:IDP phosphotransferase [c], EC 2.7.4.6
   ATP + IDP <-> ADP + ITP  (cytosol)
   Genes: MXAN_3543

42. Inosine 5'-triphosphate pyrophosphohydrolase, EC 3.6.1.8, 3.6.1.-, 3.6.1.19
   H2O + ITP -> 2 H+ + IMP + PPi  (cytosol)
   Genes: MXAN_2005

43. ADPribose ribophosphohydrolase, EC 3.6.1.53, 3.6.1.13, 3.6.1.21, 3.6.1.-
   ADPribose + H2O -> AMP + 2 H+ + ribose-5-phosphate  (cytosol)
   Genes: MXAN_2662 and MXAN_2568

44. 2'-Deoxyadenosine 5'-diphosphate:oxidized-thioredoxin 2'-oxidoreductase [c], EC 1.17.4.1
   ADP + H+ + trdrd -> dADP + H2O + trdox  (cytosol)
   Genes: MXAN_5058 or MXAN_5057

45. ATP:dAMP phosphotransferase [c], EC 2.7.4.11, 2.7.4.3
   ATP + dAMP + H+ <-> ADP + dADP  (cytosol)
   Genes: MXAN_3320

46. dATP:pyruvate 2-O-phosphotransferase [c], EC 2.7.1.40
   dATP + Pyruvate <-> dADP + H+ + Phosphoenolpyruvate  (cytosol)
   Genes: MXAN_3514 and MXAN_6299

47. ATP:dADP phosphotransferase [c], EC 2.7.4.6
   ATP + dADP <-> ADP + dATP  (cytosol)
   Genes: MXAN_3543

48. dGTP:pyruvate 2-O-phosphotransferase [c], EC 2.7.1.40
   dGTP + Pyruvate <-> dGDP + H+ + Phosphoenolpyruvate  (cytosol)
   Genes: MXAN_3514 and MXAN_6299

49. ATP:(d)GMP phosphotransferase, EC 2.7.4.8, 2.7.4.12
   ATP + dGMP + H+ <-> ADP + dGDP  (cytosol)
   Genes: MXAN_4705

50. ATP:dGDP phosphotransferase [c], EC 2.7.4.6
   ATP + dGDP <-> ADP + dGTP  (cytosol)
   Genes: MXAN_3543

51. 2'-Deoxyguanosine 5'-triphosphate diphosphohydrolase [c], EC 3.6.1.-, 3.6.1.19
   dGTP + H2O -> dGMP + 2 H+ + PPi  (cytosol)
   Genes: MXAN_4741

52. 2'-Deoxyguanosine 5'-monophosphate phosphohydrolase, EC 3.1.3.5
   dGMP + H2O -> Deoxyguanosine + Phosphate  (cytosol)
   Genes: (MXAN_4313 and MXAN_5140 and MXAN_2236 and MXAN_6266 and MXAN_5361 and MXAN_4364 and MXAN_5325 and MXAN_2470 and MXAN_2661) or MXAN_4450 or (MXAN_5759 and MXAN_6322)

53. ATP:deoxyguanosine 5'-phosphotransferase, EC 2.7.1.113
   ATP + Deoxyguanosine -> ADP + dGMP + H+  (cytosol)
   Genes: (MXAN_3331 and MXAN_2054 and MXAN_2591) or (MXAN_3331 and MXAN_2054 and MXAN_2591)

54. ATP:sulfate adenylyltransferase, EC 2.7.7.4
   ATP + H+ + Sulfate <-> APS + PPi  (cytosol)
   Genes: MXAN_2336 and MXAN_2337

55. ATP:adenylylsulfate 3'-phosphotransferase, EC 2.7.1.25
   APS + ATP -> ADP + H+ + 3-phosphoadenylylsulfate  (cytosol)
   Genes: MXAN_2336 or (MXAN_2336 and MXAN_3487 and MXAN_4064)

56. GTP:pyruvate 2-O-phosphotransferase [c], EC 2.7.1.40
   GTP + Pyruvate -> GDP + H+ + Phosphoenolpyruvate  (cytosol)
   Genes: MXAN_3514 and MXAN_6299

57. GTP diphosphate-lyase (cyclizing; 3',5'-cyclic-GMP-forming) [c], EC 4.6.1.1, 4.6.1.2
   GTP -> cGMP + H+ + PPi  (cytosol)
   Genes: MXAN_7251 and MXAN_4545

58. ATP:GTP 3'-diphosphotransferase [c], EC 2.7.6.5
   ATP + GTP -> AMP + Guanosine 5'-triphosphate,3'-diphosphate + H+  (cytosol)
   Genes: MXAN_3204 or MXAN_3204

59. ATP diphosphate-lyase (cyclizing; 3',5'-cyclic-AMP-forming) [c], EC 4.6.1.1
   ATP -> cAMP + PPi  (cytosol)
   Genes: MXAN_0861 and MXAN_4432 and MXAN_2520 and MXAN_4640 and MXAN_6571 and MXAN_4188 and MXAN_5591 and MXAN_1921 and MXAN_5715 and MXAN_1361 and MXAN_2606 and MXAN_2621 and MXAN_4049 and MXAN_4256 and MXAN_4649 and MXAN_0639 and MXAN_7251 and MXAN_0873 and MXAN_4545 and MXAN_2723

60. Adenosine 3',5'-phosphate 5'-nucleotidohydrolase, EC 3.1.4.17, 3.1.4.53
   cAMP + H2O -> AMP + H+  (cytosol)
   Genes: MXAN_0267 and MXAN_5131

61. GTP phosphohydrolase (vesicle-releasing), EC 3.6.5.5, 3.6.5.2, 3.6.1.5, 3.6.5.4, 3.6.5.6, 3.6.5.1, 3.6.1.15, 3.6.5.3
   GTP + H2O -> GDP + H+ + Phosphate  (cytosol)
   Genes: MXAN_2273

62. 2'-Deoxyguanosine 5'-diphosphate:oxidized-thioredoxin 2'-oxidoreductase [c], EC 1.17.4.1
   GDP + trdrd -> dGDP + H2O + trdox  (cytosol)
   Genes: (MXAN_6848 and MXAN_6931 and MXAN_2652 and MXAN_6469 and MXAN_3703 and MXAN_5670 and MXAN_2256) or (MXAN_5058 and MXAN_5057)

63. ATP diphosphohydrolase (diphosphate-forming) [c], EC 3.6.1.8
   ATP + H2O -> AMP + H+ + PPi  (cytosol)
   Genes: MXAN_4741

64. ATP:dIDP phosphotransferase [c], EC 2.7.4.6
   ATP + dIDP <-> ADP + dITP  (cytosol)
   Genes: MXAN_3543

65. 2'-Deoxyinosine-5'-triphosphate pyrophosphohydrolase, EC 3.6.1.-, 3.6.1.19
   dITP + H2O -> dIMP + 2 H+ + PPi  (cytosol)
   Genes: MXAN_2005

66. ATP hydrolysis, EC 3.6.3.17, 3.6.3.55, 3.6.4.10, 3.6.3.11, 3.6.3.20, 3.6.1.5, 3.6.4.5, 3.6.3.30, 3.6.3.50, 3.6.3.9, 3.6.3.2, 3.6.4.1, 3.6.4.9, 3.6.3.42, 3.6.4.3, 3.6.3.10, 3.6.3.18, 3.6.3.34, 3.6.3.8, 3.6.3.19, 3.6.1.8, 3.6.3.1, 3.6.3.49, 3.6.4.6, 3.6.3.12, 3.6.3.38, 3.6.3.52, 3.6.3.26, 3.6.3.39, 3.6.3.40, 3.6.3.36, 3.6.3.51, 3.6.3.53, 3.6.3.29, 3.6.3.37, 3.6.3.6, 3.6.3.54, 3.6.3.33, 3.6.3.32, 3.6.3.46, 3.6.4.7, 3.6.3.48, 3.6.3.23, 3.6.4.4, 3.6.3.7, 3.6.4.11, 3.6.3.4, 3.6.3.16, 3.6.3.24, 3.6.3.35, 3.6.4.13, 3.6.1.15, 3.6.3.28, 3.6.3.41, 3.6.3.27, 3.6.3.25, 3.6.4.2, 3.6.4.8, 3.6.3.31, 3.6.4.12, 3.6.1.3, 3.6.3.3, 3.6.3.15, 3.6.3.5, 3.6.3.44, 3.6.3.21, 3.6.3.22, 3.6.3.14, 3.6.3.47, 3.6.3.43
   ATP + H2O -> ADP + H+ + Phosphate  (cytosol)

67. ATP:deoxyadenosine 5'-phosphotransferase, EC 2.7.1.76
   ATP + Deoxyadenosine -> ADP + dAMP + H+  (cytosol)
   Genes: MXAN_3331 and MXAN_2054 and MXAN_2591

68. 2'-Deoxyadenosine 5'-monophosphate phosphohydrolase, EC 3.1.3.5
   dAMP + H2O -> Deoxyadenosine + Phosphate  (cytosol)
   Genes: (MXAN_4313 and MXAN_5140 and MXAN_2236 and MXAN_6266 and MXAN_5361 and MXAN_4364 and MXAN_5325 and MXAN_2470 and MXAN_2661) or MXAN_4450 or (MXAN_5759 and MXAN_6322)

69. Deoxyadenosine aminohydrolase, EC 3.5.4.4
   Deoxyadenosine + H2O + H+ <-> Deoxyinosine + NH3  (cytosol)
   Genes: MXAN_1519 and MXAN_3029